Nucleotide metabolism - Burkholderia sp. JP2-270
KEGG pathway burk01232
Organism: Burkholderia sp. JP2-270 (Prokaryotes > Bacteria > Betaproteobacteria > Burkholderia)
The steps and any description are KEGG's general ones. This genome's genes are matched to them by orthology.
Class: Pathway map

[Deoxyribonucleotide biosynthesis, ADP/GDP/CDP/UDP => dATP/dGTP/dCTP/dUTP (module M00053, complete in this genome)]
Step 1: ADP => dADP. dADP + Thioredoxin disulfide + H2O <=> Thioredoxin + ADP (R02017, EC 1.17.4.1). Catalysed by ribonucleoside-diphosphate reductase alpha chain: DM992_01030; ribonucleoside-diphosphate reductase beta chain: DM992_01020.
Step 2: dADP <=> dATP. ATP + dADP <=> ADP + dATP (R01137, EC 2.7.4.6). Catalysed by nucleoside-diphosphate kinase: DM992_11560.
Step 3: New starting compound: GDP => dGDP. dGDP + Thioredoxin disulfide + H2O <=> GDP + Thioredoxin (R02019, EC 1.17.4.1). Catalysed by ribonucleoside-diphosphate reductase alpha chain: DM992_01030; ribonucleoside-diphosphate reductase beta chain: DM992_01020.
Step 4: dGDP <=> dGTP. ATP + dGDP <=> ADP + dGTP (R01857, EC 2.7.4.6). Catalysed by nucleoside-diphosphate kinase: DM992_11560.
Step 5: New starting compound: CDP => dCDP. dCDP + Thioredoxin disulfide + H2O <=> Thioredoxin + CDP (R02024, EC 1.17.4.1). Catalysed by ribonucleoside-diphosphate reductase alpha chain: DM992_01030; ribonucleoside-diphosphate reductase beta chain: DM992_01020.
Step 6: dCDP <=> dCTP. ATP + dCDP <=> ADP + dCTP (R02326, EC 2.7.4.6). Catalysed by nucleoside-diphosphate kinase: DM992_11560.
Step 7: New starting compound: UDP <=> dUDP. dUDP + Thioredoxin disulfide + H2O <=> Thioredoxin + UDP (R02018, EC 1.17.4.1). Catalysed by ribonucleoside-diphosphate reductase alpha chain: DM992_01030; ribonucleoside-diphosphate reductase beta chain: DM992_01020.
Step 8: dUDP <=> dUTP. ATP + dUDP <=> ADP + dUTP (R02331, EC 2.7.4.6). Catalysed by nucleoside-diphosphate kinase: DM992_11560.

[Pyrimidine deoxyribonucleotide biosynthesis, UDP => dTTP (module M00938, complete in this genome)]
Step 1: UDP <=> dUDP. Reaction R02018 (DM992_01030, DM992_01020), as in step 7 of module M00053.
Step 2: dUDP <=> dUTP. Reaction R02331 (DM992_11560), as in step 8 of module M00053.
Step 3: dUTP => dUMP. dUTP + H2O <=> dUMP + Diphosphate (R02100, EC 3.6.1.23). Catalysed by dUTP diphosphatase: DM992_07525.
Step 4: dUMP => dTMP. dUMP + 5,10-Methylenetetrahydrofolate <=> Dihydrofolate + dTMP (R02101, EC 2.1.1.45). Catalysed by thymidylate synthase: DM992_16185.
Step 5: dTMP => dTDP. ATP + dTMP <=> ADP + dTDP (R02094, EC 2.7.4.9). Catalysed by dTMP kinase: DM992_11160.
Step 6: dTDP <=> dTTP. ATP + dTDP <=> ADP + dTTP (R02093, EC 2.7.4.6). Catalysed by nucleoside-diphosphate kinase: DM992_11560.

[Guanine ribonucleotide biosynthesis, IMP => GDP,GTP (module M00050, complete in this genome)]
Step 1: IMP => Xanthosine 5'-phosphate. IMP + NAD+ + H2O <=> Xanthosine 5'-phosphate + NADH + H+ (R01130, EC 1.1.1.205). Catalysed by IMP dehydrogenase: DM992_10420.
Step 2: Xanthosine 5'-phosphate => GMP. ATP + Xanthosine 5'-phosphate + Ammonia <=> AMP + Diphosphate + GMP (R01230, EC 6.3.5.2). Catalysed by GMP synthase (glutamine-hydrolysing): DM992_03560, DM992_10430. Alternatively: ATP + Xanthosine 5'-phosphate + L-Glutamine + H2O <=> AMP + Diphosphate + GMP + L-Glutamate (R01231, EC 6.3.5.2). Catalysed by GMP synthase (glutamine-hydrolysing): DM992_03560, DM992_10430.
Step 3: GMP <=> GDP. ATP + GMP <=> ADP + GDP (R00332, EC 2.7.4.8). Catalysed by guanylate kinase: DM992_16660.
Step 4: GDP <=> GTP. ATP + GDP <=> ADP + GTP (R00330, EC 2.7.4.6). Catalysed by nucleoside-diphosphate kinase: DM992_11560.

[Pyrimidine ribonucleotide biosynthesis, UMP => UDP/UTP,CDP/CTP (module M00052, complete in this genome)]
Step 1: UMP <=> UDP. ATP + UMP <=> ADP + UDP (R00158, EC 2.7.4.22). Catalysed by uridylate kinase: DM992_10280.
Step 2: UDP <=> UTP. ATP + UDP <=> ADP + UTP (R00156, EC 2.7.4.6). Catalysed by nucleoside-diphosphate kinase: DM992_11560.
Step 3: UTP => CTP. ATP + UTP + Ammonia <=> ADP + Orthophosphate + CTP (R00571, EC 6.3.4.2). Catalysed by CTP synthase: pyrG (DM992_09695). Alternatively: ATP + UTP + L-Glutamine + H2O <=> ADP + Orthophosphate + CTP + L-Glutamate (R00573, EC 6.3.4.2). Catalysed by CTP synthase: pyrG.
Step 4: CTP <=> CDP. ATP + CDP <=> ADP + CTP (R00570, EC 2.7.4.6). Catalysed by nucleoside-diphosphate kinase: DM992_11560.

[Adenine ribonucleotide degradation, AMP => Urate (module M00958, complete in this genome)]
Step 1: AMP => IMP. Reaction R00181. No gene is listed for this step.
Step 2: IMP => Inosine. IMP + H2O <=> Inosine + Orthophosphate (R01126, EC 3.1.3.5). Catalysed by 5'/3'-nucleotidase: DM992_11520, DM992_27335.
Step 3: From the substrate of step 1: AMP => Adenosine. AMP + H2O <=> Adenosine + Orthophosphate (R00183, EC 3.1.3.5). Catalysed by 5'/3'-nucleotidase: DM992_11520, DM992_27335.
Step 4: Adenosine => Inosine. Adenosine + H2O <=> Inosine + Ammonia (R01560, EC 3.5.4.4). Catalysed by purine-nucleoside/S-methyl-5'-thioadenosine phosphorylase / adenosine deaminase: pgeF (DM992_11685).
Step 5: Inosine <=> Hypoxanthine. Inosine + Orthophosphate <=> Hypoxanthine + alpha-D-Ribose 1-phosphate (R01863, EC 2.4.2.1). Catalysed by purine-nucleoside/S-methyl-5'-thioadenosine phosphorylase / adenosine deaminase: pgeF; purine/pyrimidine-nucleoside phosphorylase: DM992_31990.
Step 6: Hypoxanthine => Xanthine. Hypoxanthine + NAD+ + H2O <=> Xanthine + NADH + H+ (R01768, EC 1.17.1.4). Catalysed by xanthine dehydrogenase small subunit: xdhA (DM992_17445); xanthine dehydrogenase large subunit: xdhB (DM992_17440); xanthine dehydrogenase YagT iron-sulfur-binding subunit: DM992_32970.
Step 7: Xanthine => Urate. Xanthine + NAD+ + H2O <=> Urate + NADH + H+ (R02103, EC 1.17.1.4). Catalysed by xanthine dehydrogenase small subunit: xdhA; xanthine dehydrogenase large subunit: xdhB; xanthine dehydrogenase YagT iron-sulfur-binding subunit: DM992_32970.

[Adenine ribonucleotide biosynthesis, IMP => ADP,ATP (module M00049, complete in this genome)]
Step 1: IMP => N6-(1,2-Dicarboxyethyl)-AMP. GTP + IMP + L-Aspartate <=> GDP + Orthophosphate + N6-(1,2-Dicarboxyethyl)-AMP (R01135, EC 6.3.4.4). Catalysed by adenylosuccinate synthase: DM992_11635, DM992_35175.
Step 2: N6-(1,2-Dicarboxyethyl)-AMP => AMP. N6-(1,2-Dicarboxyethyl)-AMP <=> Fumarate + AMP (R01083, EC 4.3.2.2). Catalysed by adenylosuccinate lyase: DM992_00675.
Step 3: AMP <=> ADP. ATP + AMP <=> 2 ADP (R00127, EC 2.7.4.3). Catalysed by adenylate kinase: DM992_07225.
Step 4: ADP <=> ATP. ATP + NDP <=> ADP + Nucleoside triphosphate (R00331, EC 2.7.4.6). Catalysed by nucleoside-diphosphate kinase: DM992_11560.

[Guanine ribonucleotide degradation, GMP => Urate (module M00959, complete in this genome)]
Step 1: GMP => Guanosine. GMP + H2O <=> Guanosine + Orthophosphate (R01227, EC 3.1.3.5). Catalysed by 5'/3'-nucleotidase: DM992_11520, DM992_27335.
Step 2: Guanosine <=> Guanine. Guanosine + Orthophosphate <=> Guanine + alpha-D-Ribose 1-phosphate (R02147, EC 2.4.2.1). Catalysed by purine-nucleoside/S-methyl-5'-thioadenosine phosphorylase / adenosine deaminase: pgeF; purine/pyrimidine-nucleoside phosphorylase: DM992_31990.
Step 3: Guanine => Xanthine. Guanine + H2O <=> Xanthine + Ammonia (R01676, EC 3.5.4.3). Catalysed by guanine deaminase: guaD (DM992_16535).
Step 4: Xanthine => Urate. Reaction R02103 (xdhA, xdhB, DM992_32970), as in step 7 of module M00958.

[Further reactions]
* AMP => Adenine. AMP + H2O <=> Adenine + D-Ribose 5-phosphate (R00182, EC 3.2.2.4). Catalysed by AMP nucleosidase: DM992_30135.
* Adenine <=> AMP. AMP + Diphosphate <=> Adenine + 5-Phospho-alpha-D-ribose 1-diphosphate (R00190, EC 2.4.2.7). Catalysed by adenine phosphoribosyltransferase: DM992_05965.
* Adenine => Hypoxanthine. Adenine + H2O <=> Hypoxanthine + Ammonia (R01244, EC 3.5.4.2). Catalysed by adenine deaminase: DM992_16525.
* Hypoxanthine => IMP. IMP + Diphosphate <=> Hypoxanthine + 5-Phospho-alpha-D-ribose 1-diphosphate (R01132, EC 2.4.2.8). Catalysed by hypoxanthine phosphoribosyltransferase: DM992_01060.
* dGTP => Deoxyguanosine. dGTP + H2O <=> Deoxyguanosine + Triphosphate (R01856, EC 3.1.5.1). Catalysed by dGTPase: DM992_02150.
* dGMP => Deoxyguanosine. dGMP + H2O <=> Deoxyguanosine + Orthophosphate (R01968, EC 3.1.3.5). Catalysed by 5'/3'-nucleotidase: DM992_11520, DM992_27335.
* Guanine => GMP. GMP + Diphosphate <=> Guanine + 5-Phospho-alpha-D-ribose 1-diphosphate (R01229, EC 2.4.2.8). Catalysed by hypoxanthine phosphoribosyltransferase: DM992_01060.
* dGMP <=> dGDP. ATP + dGMP <=> ADP + dGDP (R02090, EC 2.7.4.8). Catalysed by guanylate kinase: DM992_16660.
* Cytosine => Uracil. Cytosine + H2O <=> Uracil + Ammonia (R00974, EC 3.5.4.1). Catalysed by cytosine/creatinine deaminase: DM992_22195.
* Uracil => UMP. UMP + Diphosphate <=> Uracil + 5-Phospho-alpha-D-ribose 1-diphosphate (R00966, EC 2.4.2.9). Catalysed by uracil phosphoribosyltransferase: DM992_08585; pyrimidine operon attenuation protein / uracil phosphoribosyltransferase: DM992_17280.
* UMP => Uridine. UMP + H2O <=> Uridine + Orthophosphate (R00963, EC 3.1.3.5). Catalysed by 5'/3'-nucleotidase: DM992_11520, DM992_27335.
* Uridine <=> Uracil. Uridine + Orthophosphate <=> Uracil + alpha-D-Ribose 1-phosphate (R01876, EC 2.4.2.2). Catalysed by purine/pyrimidine-nucleoside phosphorylase: DM992_31990.
* CMP => Cytidine. CMP + H2O <=> Cytidine + Orthophosphate (R00511, EC 3.1.3.5). Catalysed by 5'/3'-nucleotidase: DM992_11520, DM992_27335.
* CMP <=> CDP. ATP + CMP <=> ADP + CDP (R00512, EC 2.7.4.25). Catalysed by CMP/dCMP kinase: DM992_16380.
* Cytidine => Uridine. Cytidine + H2O <=> Uridine + Ammonia (R01878, EC 3.5.4.5). Catalysed by cytidine deaminase: DM992_35435.
* Cytidine <=> Cytosine. Cytidine + Orthophosphate <=> Cytosine + alpha-D-Ribose 1-phosphate (R02296, EC 2.4.2.2). Catalysed by purine/pyrimidine-nucleoside phosphorylase: DM992_31990.
* dUMP => dUDP. ATP + dUMP <=> ADP + dUDP (R02098, EC 2.7.4.9). Catalysed by dTMP kinase: DM992_11160.
* dUMP => Deoxyuridine. dUMP + H2O <=> Deoxyuridine + Orthophosphate (R02102, EC 3.1.3.5). Catalysed by 5'/3'-nucleotidase: DM992_11520, DM992_27335.
* dCMP => Deoxycytidine. dCMP + H2O <=> Deoxycytidine + Orthophosphate (R01664, EC 3.1.3.5). Catalysed by 5'/3'-nucleotidase: DM992_11520, DM992_27335.
* dCMP <=> dCDP. ATP + dCMP <=> ADP + dCDP (R01665, EC 2.7.4.25). Catalysed by CMP/dCMP kinase: DM992_16380.
* Deoxycytidine => Deoxyuridine. Deoxycytidine + H2O <=> Deoxyuridine + Ammonia (R02485, EC 3.5.4.5). Catalysed by cytidine deaminase: DM992_35435.
* dCTP => dUTP. dCTP + H2O <=> dUTP + Ammonia (R02325, EC 3.5.4.13). Catalysed by dCTP deaminase: DM992_07955.
* dTMP => Thymidine. dTMP + H2O <=> Thymidine + Orthophosphate (R01569, EC 3.1.3.5). Catalysed by 5'/3'-nucleotidase: DM992_11520, DM992_27335.
* Thymidine <=> Thymine. Thymidine + Orthophosphate <=> Thymine + 2-Deoxy-D-ribose 1-phosphate (R01570, EC 2.4.2.2, 2.4.2.4). Catalysed by thymidine phosphorylase: deoA (DM992_35430); purine/pyrimidine-nucleoside phosphorylase: DM992_31990.
* dTTP => dTMP. dTTP + H2O <=> dTMP + Diphosphate (R11323, EC 3.6.1.-). Catalysed by nucleoside triphosphate pyrophosphatase: DM992_08550.
* Adenosine <=> AMP. ATP + Adenosine <=> ADP + AMP (R00185, EC 2.7.1.20). Catalysed by adenosine kinase: DM992_01000.
* Adenosine <=> Adenine. Adenosine + Orthophosphate <=> Adenine + alpha-D-Ribose 1-phosphate (R01561, EC 2.4.2.1). Catalysed by purine-nucleoside/S-methyl-5'-thioadenosine phosphorylase / adenosine deaminase: pgeF; purine/pyrimidine-nucleoside phosphorylase: DM992_31990.
* Xanthine => Xanthosine 5'-phosphate. Xanthosine 5'-phosphate + Diphosphate <=> Xanthine + 5-Phospho-alpha-D-ribose 1-diphosphate (R02142, EC 2.4.2.8). Catalysed by hypoxanthine phosphoribosyltransferase: DM992_01060.
* Xanthosine 5'-phosphate => Xanthosine. Xanthosine 5'-phosphate + H2O <=> Xanthosine + Orthophosphate (R02719, EC 3.1.3.5). Catalysed by 5'/3'-nucleotidase: DM992_11520, DM992_27335.
* Xanthosine <=> Xanthine. Xanthosine + Orthophosphate <=> Xanthine + alpha-D-Ribose 1-phosphate (R02297, EC 2.4.2.1). Catalysed by purine/pyrimidine-nucleoside phosphorylase: DM992_31990.
* UTP => UMP. UTP + H2O <=> UMP + Diphosphate (R00662, EC 3.6.1.-). Catalysed by nucleoside triphosphate pyrophosphatase: DM992_08550.
* CTP => CMP. CTP + H2O <=> CMP + Diphosphate (R00515, EC 3.6.1.-). Catalysed by nucleoside triphosphate pyrophosphatase: DM992_08550.
* XTP => Xanthosine 5'-phosphate. XTP + H2O <=> Xanthosine 5'-phosphate + Diphosphate (R02720, EC 3.6.1.66). Catalysed by XTP/dITP diphosphohydrolase: rdgB (DM992_16675).
* dIDP <=> dITP. ATP + dIDP <=> ADP + dITP (R03530, EC 2.7.4.6). Catalysed by nucleoside-diphosphate kinase: DM992_11560.
* dITP => 2'-Deoxyinosine 5'-phosphate. dITP + H2O <=> 2'-Deoxyinosine 5'-phosphate + Diphosphate (R03531, EC 3.6.1.66). Catalysed by XTP/dITP diphosphohydrolase: rdgB.
* 2'-Deoxyinosine 5'-phosphate => Deoxyinosine. 2'-Deoxyinosine 5'-phosphate + H2O <=> Deoxyinosine + Orthophosphate (R12958, EC 3.1.3.5). Catalysed by 5'/3'-nucleotidase: DM992_11520, DM992_27335.
* IDP <=> ITP. ATP + IDP <=> ADP + ITP (R00722, EC 2.7.4.6). Catalysed by nucleoside-diphosphate kinase: DM992_11560.
* dAMP <=> dADP. ATP + dAMP <=> ADP + dADP (R01547, EC 2.7.4.3). Catalysed by adenylate kinase: DM992_07225.
* dAMP => Deoxyadenosine. dAMP + H2O <=> Deoxyadenosine + Orthophosphate (R02088, EC 3.1.3.5). Catalysed by 5'/3'-nucleotidase: DM992_11520, DM992_27335.

[Modules complete in this genome]
* Adenine ribonucleotide biosynthesis, IMP => ADP,ATP (M00049)
* Guanine ribonucleotide biosynthesis, IMP => GDP,GTP (M00050)
* Pyrimidine ribonucleotide biosynthesis, UMP => UDP/UTP,CDP/CTP (M00052)
* Deoxyribonucleotide biosynthesis, ADP/GDP/CDP/UDP => dATP/dGTP/dCTP/dUTP (M00053)
* Pyrimidine deoxyribonucleotide biosynthesis, UDP => dTTP (M00938)
* Guanine ribonucleotide degradation, GMP => Urate (M00959)
* Adenine ribonucleotide degradation, AMP => Urate (M00958)
